# Cardiolipin Biosynthesis CL(a-13:0/i-16:0/i-16:0/i-18:0)[rac] (PW540474)

Organism: Mus musculus
Category: Metabolic
Propagated by homology from PW455952

## Summary
Cardiolipin (CL) is an important component of the inner mitochondrial membrane where it constitutes about 20% of the total lipid composition. It is essential for the optimal function of numerous enzymes that are involved in mitochondrial energy metabolism (Wikipedia). Cardiolipin biosynthesis occurs mainly in the mitochondria, but there also exists an alternative synthesis route for CDP-diacylglycerol that takes place in the endoplasmic reticulum. This second route may supplement this pathway. All membrane-localized enzymes are coloured dark green in the image. First, dihydroxyacetone phosphate (or glycerone phosphate) from glycolysis is used by the cytosolic enzyme glycerol-3-phosphate dehydrogenase [NAD(+)] to synthesize sn-glycerol 3-phosphate. Second, the mitochondrial outer membrane enzyme glycerol-3-phosphate acyltransferase esterifies an acyl-group to the sn-1 position of sn-glycerol 3-phosphate to form 1-acyl-sn-glycerol 3-phosphate (lysophosphatidic acid or LPA). Third, the enzyme 1-acyl-sn-glycerol-3-phosphate acyltransferase converts LPA into phosphatidic acid (PA or 1,2-diacyl-sn-glycerol 3-phosphate) by esterifying an acyl-group to the sn-2 position of the glycerol backbone. PA is then transferred to the inner mitochondrial membrane to continue cardiolipin synthesis. Fourth, magnesium-dependent phosphatidate cytidylyltransferase catalyzes the conversion of PA into CDP-diacylglycerol. Fifth, CDP-diacylglycerol--glycerol-3-phosphate 3-phosphatidyltransferase synthesizes phosphatidylglycerophosphate (PGP). Sixth, phosphatidylglycerophosphatase and protein-tyrosine phosphatase dephosphorylates PGP to form phosphatidylglycerol (PG). Last, cardiolipin synthase catalyzes the synthesis of cardiolipin by transferring a phosphatidyl group from a second CDP-diacylglycerol to PG. It requires a divalent metal cation cofactor.

## Proteins
Glycerol-3-phosphate dehydrogenase [NAD(+)], cytoplasmic (Gpd1, P13707); Glycerol-3-phosphate dehydrogenase [NAD(+)], cytoplasmic (Gpd1, Q5DTS5); 1-Acyl-sn-glycerol-3-phosphate acyltransferase epsilon (Agpat5, Q9D1E8); 1-acyl-sn-glycerol-3-phosphate acyltransferase epsilon (Agpat5, Q8CGN6); Phosphatidate cytidylyltransferase 2 (Cds2, Q99L43); Phosphatidate cytidylyltransferase 2 (Cds2, Q6NSU1); CDP-diacylglycerol--glycerol-3-phosphate 3-phosphatidyltransferase, mitochondrial (Pgs1, Q8BHF7); CDP-diacylglycerol--glycerol-3-phosphate 3-phosphatidyltransferase, mitochondrial (Pgs1, Q8R4R7); Phosphatidylglycerophosphatase and protein-tyrosine phosphatase 1 (Ptpmt1, Q66GT5); Phosphatidylglycerophosphatase and protein-tyrosine phosphatase 1 (Ptpmt1, Q9D622); Glycerol-3-phosphate acyltransferase; Cardiolipin synthase

## Genes in the diagram
Gpam, Crls1

## Metabolites
Anteisotridecanoyl-CoA; CDP-DG(a-13:0/i-16:0); CDP-DG(i-16:0/i-18:0); Coenzyme A; Cytidine monophosphate; Cytidine triphosphate; Dihydroxyacetone phosphate; Glycerol 3-phosphate; Hydrogen Ion; Isohexadecanoyl-CoA; LysoPA(a-13:0/0:0); NAD; NADH; PA(a-13:0/i-16:0); PG(16:0/16:0); PGP(a-13:0/i-16:0); Phosphate; Pyrophosphate; Water

## Reactions among these elements
1. Dihydroxyacetone phosphate + NADH => Glycerol 3-phosphate + NAD; enzyme: Glycerol-3-phosphate dehydrogenase [NAD(+)], cytoplasmic (Gpd1)
2. Anteisotridecanoyl-CoA + Glycerol 3-phosphate => Coenzyme A + LysoPA(a-13:0/0:0); enzyme: Glycerol-3-phosphate acyltransferase
3. LysoPA(a-13:0/0:0) + Isohexadecanoyl-CoA => PA(a-13:0/i-16:0) + Coenzyme A; enzyme: 1-Acyl-sn-glycerol-3-phosphate acyltransferase epsilon
4. Cytidine triphosphate + PA(a-13:0/i-16:0) => Pyrophosphate + CDP-DG(a-13:0/i-16:0); enzyme: Phosphatidate cytidylyltransferase 2
5. CDP-DG(a-13:0/i-16:0) + Glycerol 3-phosphate => PGP(a-13:0/i-16:0) + Cytidine monophosphate; enzyme: CDP-diacylglycerol--glycerol-3-phosphate 3-phosphatidyltransferase, mitochondrial